One subsystem of Gut microbiome atlas model msp_0637, a genome-scale metabolic model of Alistipes sp. Marseille-P2431 (metagenomic species pangenome msp_0637): 4 reactions.
The model file names no subsystems; reactions are grouped by the subsystem or pathway that their identifiers have in BiGG, VMH, KEGG or MetaCyc, so a group may be only a fragment of its pathway.

1. L-Aspartate 1-carboxy-lyase, EC 4.1.1.11, 4.1.1.15
   L-Aspartate + H+ => CO2 + beta-Alanine  (cytosol)

2. (R)-Pantoate:beta-alanine ligase (AMP-forming), EC 6.3.2.1
   ATP + beta-Alanine + Pantoate => PPi + AMP + PAN  (cytosol)

3. beta-Aminopropion aldehyde:NAD+ oxidoreductase, EC 1.2.1.3
   H2O + NAD + 3-Aminopropanal => NADH + 2 H+ + beta-Alanine  (cytosol)

4. Propanoyl-CoA:(acceptor) 2,3-oxidoreductase, EC 1.3.99.3
   Acrylyl-CoA + FADH2 => FAD + Propionyl-CoA  (cytosol)

Subsystem: beta-Alanine metabolism